# Folate Biosynthesis (SMP0430681)

Organism: Mitsuokella multacida DSM 20544
Category: Metabolite Pathway / Metabolic
Propagated by homology from SMP0000925

## Summary
The biosynthesis of folic acid begins as a product of purine nucleotides de novo biosynthesis pathway. Purine nucleotides are involved in a reaction with water through a GTP cyclohydrolase 1 protein complex, resulting in a hydrogen ion, formic acid and 7,8-dihydroneopterin 3-triphosphate. The latter compound is dephosphorylated through a dihydroneopterin triphosphate pyrophosphohydrolase resulting in the release of a pyrophosphate, hydrogen ion and 7,8-dihydroneopterin 3-phosphate. The latter product reacts with water spontaneously resulting in the release of a phosphate and a 7,8 -dihydroneopterin. 7,8 -dihydroneopterin reacts with a dihydroneopterin aldolase, releasing a glycoaldehyde and 6-hydroxymethyl-7,9-dihydropterin. Continuing, 6-hydroxymethyl-7,9-dihydropterin is phosphorylated with a ATP-driven 6-hydroxymethyl-7,8-dihydropterin pyrophosphokinase resulting in a (2-amino-4-hydroxy-7,8-dihydropteridin-6-yl)methyl diphosphate. Chorismate is metabolized by reacting with L-glutamine through a 4-amino-4-deoxychorismate synthase resulting in L-glutamic acid and 4-amino-4-deoxychorismate. The latter product is then catalyzed via an aminodeoxychorismate lyase resulting in pyruvic acid, hydrogen ion and p-aminobenzoic acid. (2-amino-4-hydroxy-7,8-dihydropteridin-6-yl)methyl diphosphate and p-aminobenzoic acid react with the help of a dihydropteroate synthase resulting in pyrophosphate and 7,8-dihydropteroic acid. This compound then reacts with L-glutamic acid through an ATP driven bifunctional folylpolyglutamate synthease / dihydrofolate synthease resulting in a 7,8-dihydrofolate monoglutamate. 7,8-dihydrofolate monoglutamate is then reduced via a NADPH mediated dihydrofolate reductase resulting in a tetrahydrofate which will continue and become a metabolite of the folate pathway